One subsystem of AGORA2 Lactobacillus johnsonii ATCC 33200, a genome-scale metabolic model of Lactobacillus johnsonii ATCC 33200, version 2.01: 153 reactions and 40 genes (part 2 of 2).
Reactions are grouped by the subsystem they have in other AGORA2 strains.

- 1-octadecanoyl-sn-glycerol 3-phosphate + Water => Glycerol 3-phosphate + proton + octadecanoate (n-C18:0) in the cytoplasm. Lysophospholipase L1 (2-acylglycerophosphotidate, n-C18:0) (EC 3.1.1.5), encoded by WP_004895121.1. MetaNetX MNXR69336.
- Glycerol 3-phosphate + cis-octadec-11-enoyl-[acyl-carrier protein] (n-C18:1) => 1-octadec-11-enoyl-sn-glycerol 3-phosphate + acyl carrier protein in the cytoplasm. glycerol-3-phosphate acyltransferase (C18:1) (EC 2.3.1.15), encoded by WP_004896027.1 or (FC22_RS00515 and FC22_RS02480). MetaNetX MNXR82928.
- 1-octadec-11-enoyl-sn-glycerol 3-phosphate + cis-octadec-11-enoyl-[acyl-carrier protein] (n-C18:1) => acyl carrier protein + 1,2-dioctadec-11-enoyl-sn-glycerol 3-phosphate in the cytoplasm. 1-octadec-7-enoyl-sn-glycerol 3-phosphate O-acyltransferase (n-C18:1) (EC 2.3.1.51), encoded by FC22_RS02615 or WP_004895272.1. MetaNetX MNXR81588.
- 1-octadec-11-enoyl-sn-glycerol 3-phosphate + Water => Glycerol 3-phosphate + proton + octadecenoate (n-C18:1) in the cytoplasm. Lysophospholipase L1 (2-acylglycerophosphotidate, n-C18:1) (EC 3.1.1.5), encoded by WP_004895121.1. MetaNetX MNXR69337.
- fa4coa,Anteiso-C15:0 CoA Anteisopentadecanoyl-CoA + Glycerol 3-phosphate + proton => 1-anteisopentadecanoyl-sn-glycerol 3-phosphate (12-methyl-tetradecanoyl, anteiso-C15) + Coenzyme A in the cytoplasm. anteisopentadecanoyl-glycerol-3-phosphate O-acyltransferase (EC 2.3.1.15), encoded by WP_004896027.1 or (FC22_RS00515 and FC22_RS02480). MetaNetX MNXR28666.
- 1-anteisopentadecanoyl-sn-glycerol 3-phosphate (12-methyl-tetradecanoyl, anteiso-C15) + fa4coa,Anteiso-C15:0 CoA Anteisopentadecanoyl-CoA => Coenzyme A + proton + 1,2-dianteisopentadecanoyl-sn-glycerol 3-phosphate (12-methyl-tetradecanoyl, anteiso-C15) in the cytoplasm. anteisopentadecanoyl-1-acylglycerol-3-phosphate O-acyltransferase (EC 2.3.1.51), encoded by WP_004895272.1 or FC22_RS02615. MetaNetX MNXR28675.
- CTP + proton + 1,2-dianteisopentadecanoyl-sn-glycerol 3-phosphate (12-methyl-tetradecanoyl, anteiso-C15) => CDP-1,2-dianteisopentadecanoylglycerol (12-methyl-tetradecanoyl, anteiso-C15) + Diphosphate in the cytoplasm. anteisopentadecanoyl-phosphatidate cytidylyltransferase (EC 2.7.7.41), encoded by FC22_RS02650 or WP_004895265.1. MetaNetX MNXR80505.
- CDP-1,2-dianteisopentadecanoylglycerol (12-methyl-tetradecanoyl, anteiso-C15) + Glycerol 3-phosphate => CMP + proton + Phosphatidylglycerophosphate (12-methyl-tetradecanoyl, anteiso-C15) in the cytoplasm. anteisopentadecanoyl-CDPdiacylglycerolsn-glycerol-3-phosphate 3-phosphatidyltransferase (EC 2.7.8.5), encoded by WP_004893865.1 or FC22_RS04280. MetaNetX MNXR28720.
- Glycerol 3-phosphate + proton + fa1coa,Iso-C14:0 CoA Isotetradecanoyl-CoA => 1-isotetradecanoyl-sn-glycerol 3-phosphate (12-methyl-tridecanoyl, iso-C14) + Coenzyme A in the cytoplasm. isotetradecanoyl-glycerol-3-phosphate O-acyltransferase (EC 2.3.1.15), encoded by WP_004896027.1 or (FC22_RS00515 and FC22_RS02480). MetaNetX MNXR28664.
- 1-isotetradecanoyl-sn-glycerol 3-phosphate (12-methyl-tridecanoyl, iso-C14) + fa1coa,Iso-C14:0 CoA Isotetradecanoyl-CoA => Coenzyme A + proton + 1,2-diisotetradecanoyl-sn-glycerol 3-phosphate (12-methyl-tridecanoyl, iso-C14) in the cytoplasm. isotetradecanoyl-1-acylglycerol-3-phosphate O-acyltransferase (EC 2.3.1.51), encoded by FC22_RS02615 or WP_004895272.1. MetaNetX MNXR28673.
- CTP + proton + 1,2-diisotetradecanoyl-sn-glycerol 3-phosphate (12-methyl-tridecanoyl, iso-C14) => CDP-1,2-diisotetradecanoylglycerol (12-methyl-tridecanoyl, iso-C14) + Diphosphate in the cytoplasm. isotetradecanoyl-phosphatidate cytidylyltransferase (EC 2.7.7.41), encoded by FC22_RS02650 or WP_004895265.1. MetaNetX MNXR80503.
- CDP-1,2-diisotetradecanoylglycerol (12-methyl-tridecanoyl, iso-C14) + Glycerol 3-phosphate => CMP + proton + Phosphatidylglycerophosphate (12-methyltridecanoyl, iso-C14) in the cytoplasm. isotetradecanoyl-CDPdiacylglycerolsn-glycerol-3-phosphate 3-phosphatidyltransferase (EC 2.7.8.5), encoded by FC22_RS04280 or WP_004893865.1. MetaNetX MNXR28718.
- Glycerol 3-phosphate + proton + fa3coa,Iso-C15:0 CoA Isopentadecanoyl-CoA => 1-isopentadecanoyl-sn-glycerol 3-phosphate (13-methyl-tetradecanoyl, iso-C15) + Coenzyme A in the cytoplasm. isopentadecanoyl-glycerol-3-phosphate O-acyltransferase (EC 2.3.1.15), encoded by WP_004896027.1 or (FC22_RS00515 and FC22_RS02480). MetaNetX MNXR28665.
- 1-isopentadecanoyl-sn-glycerol 3-phosphate (13-methyl-tetradecanoyl, iso-C15) + fa3coa,Iso-C15:0 CoA Isopentadecanoyl-CoA => Coenzyme A + proton + 1,2-diisopentadecanoyl-sn-glycerol 3-phosphate (13-methyl-tetradecanoyl, iso-C15) in the cytoplasm. isopentadecanoyl-1-acylglycerol-3-phosphate O-acyltransferase (EC 2.3.1.51), encoded by FC22_RS02615 or WP_004895272.1. MetaNetX MNXR28674.
- CTP + proton + 1,2-diisopentadecanoyl-sn-glycerol 3-phosphate (13-methyl-tetradecanoyl, iso-C15) => CDP-1,2-diisopentadecanoylglycerol (13-methyl-tetradecanoyl, iso-C15) + Diphosphate in the cytoplasm. isopentadecanoyl-phosphatidate cytidylyltransferase (EC 2.7.7.41), encoded by WP_004895265.1 or FC22_RS02650. MetaNetX MNXR80504.
- CDP-1,2-diisopentadecanoylglycerol (13-methyl-tetradecanoyl, iso-C15) + Glycerol 3-phosphate => CMP + proton + Phosphatidylglycerophosphate (13-methyltetradecanoyl, iso-C15) in the cytoplasm. isopentadecanoyl-CDPdiacylglycerolsn-glycerol-3-phosphate 3-phosphatidyltransferase (EC 2.7.8.5), encoded by FC22_RS04280 or WP_004893865.1. MetaNetX MNXR28719.
- Glycerol 3-phosphate + proton + fa6coa,Iso-C16:0 CoA Isohexadecanoyl-CoA => 1-isohexadecanoyl-sn-glycerol 3-phosphate (14-methyl-pentadecanoyl, iso-C16) + Coenzyme A in the cytoplasm. isohexadecanoyl-glycerol-3-phosphate O-acyltransferase (EC 2.3.1.15), encoded by WP_004896027.1 or (FC22_RS02480 and FC22_RS00515). MetaNetX MNXR28667.
- 1-isohexadecanoyl-sn-glycerol 3-phosphate (14-methyl-pentadecanoyl, iso-C16) + fa6coa,Iso-C16:0 CoA Isohexadecanoyl-CoA => Coenzyme A + proton + 1,2-diisohexadecanoyl-sn-glycerol 3-phosphate (14-methyl-pentadecanoyl, iso-C16) in the cytoplasm. isohexadecanoyl-1-acylglycerol-3-phosphate O-acyltransferase (EC 2.3.1.51), encoded by WP_004895272.1 or FC22_RS02615. MetaNetX MNXR28676.
- CTP + proton + 1,2-diisohexadecanoyl-sn-glycerol 3-phosphate (14-methyl-pentadecanoyl, iso-C16) => CDP-1,2-diisohexadecanoylglycerol (14-methyl-pentadecanoyl, iso-C16) + Diphosphate in the cytoplasm. isohexadecanoyl-phosphatidate cytidylyltransferase (EC 2.7.7.41), encoded by FC22_RS02650 or WP_004895265.1. MetaNetX MNXR80506.
- CDP-1,2-diisohexadecanoylglycerol (14-methyl-pentadecanoyl, iso-C16) + Glycerol 3-phosphate => CMP + proton + Phosphatidylglycerophosphate (14-methylpentadecanoyl, iso-C16) in the cytoplasm. isohexadecanoyl-CDPdiacylglycerolsn-glycerol-3-phosphate 3-phosphatidyltransferase (EC 2.7.8.5), encoded by WP_004893865.1 or FC22_RS04280. MetaNetX MNXR28721.
- CTP + Glycerol 3-phosphate + proton => CDPglycerol + Diphosphate in the cytoplasm. glycerol-3-phosphate cytidylyltransferase (EC 2.7.7.39), encoded by FC22_RS07810 or tagD [WP_004893441.1]. MetaNetX MNXR99874.
- Glycerol 3-phosphate + Nicotinamide adenine dinucleotide <=> Dihydroxyacetone phosphate + proton + Nicotinamide adenine dinucleotide - reduced in the cytoplasm. Glycerol-3-Phosphate Dehydrogenase (NAD) (EC 1.1.1.94), encoded by FC22_RS04345 or FC22_RS04345. MetaNetX MNXR2438.
- Dihydroxyacetone phosphate + Water => glycerone + hydrogenphosphate in the cytoplasm. Alkaline Phosphatase (EC 3.1.3.1), encoded by WP_004894079.1 or WP_004894796.1 or WP_004894442.1 or WP_004893770.1. MetaNetX MNXR662.
- Glycerol 3-phosphate + Nicotinamide adenine dinucleotide phosphate => Dihydroxyacetone phosphate + proton + Nicotinamide adenine dinucleotide phosphate - reduced in the cytoplasm. glycerol-3-phosphate dehydrogenase (NADP) (EC 1.1.1.94), encoded by FC22_RS04345 or FC22_RS04345. Rhea 11099; KEGG R00844; MetaNetX MNXR99877.
- Glycerol 3-phosphate + Ubiquinone-8 => Dihydroxyacetone phosphate + Ubiquinol-8 in the cytoplasm. glycerol-3-phosphate dehydrogenase (ubiquinone-8) (EC 1.1.99.5), encoded by WP_004893895.1. MetaNetX MNXR69074.
- Flavin adenine dinucleotide oxidized + Glycerol 3-phosphate => Dihydroxyacetone phosphate + Flavin adenine dinucleotide reduced in the cytoplasm. glycerol 3 phosphate dehydrogenase FAD (EC 1.1.5.3), encoded by WP_004893895.1. MetaNetX MNXR82937.
- Glycerophosphodiester + Water <=> Glycerol 3-phosphate + proton + alcohol in the cytoplasm. Glycerophosphodiester glycerophosphohydrolase, encoded by WP_004896500.1.
- 1,2-Dianteisoheptadecanoyl-sn-glycerol + ATP => ADP + proton + 1,2-dianteisoheptadecanoyl-sn-glycerol 3-phosphate (14-methyl-hexadecanoyl, anteiso-C17) in the cytoplasm. anteisoheptadecanoyl-Diacylglycerol kinase (EC 2.7.1.107), encoded by WP_004893493.1 or WP_004895238.1. MetaNetX MNXR28711.
- 1,2-Dianteisopentadecanoyl-sn-glycerol + ATP => ADP + proton + 1,2-dianteisopentadecanoyl-sn-glycerol 3-phosphate (12-methyl-tetradecanoyl, anteiso-C15) in the cytoplasm. anteisopentadecanoyl-Diacylglycerol kinase (EC 2.7.1.107), encoded by WP_004893493.1 or WP_004895238.1. MetaNetX MNXR28714.
- 1,2-Diisoheptadecanoyl-sn-glycerol + ATP => ADP + proton + 1,2-diisoheptadecanoyl-sn-glycerol 3-phosphate (15-methyl-hexadecanoyl, iso-C17) in the cytoplasm. isoheptadecanoyl-Diacylglycerol kinase (EC 2.7.1.107), encoded by WP_004893493.1 or WP_004895238.1. MetaNetX MNXR28710.
- 1,2-Diisohexadecanoyl-sn-glycerol + ATP => ADP + proton + 1,2-diisohexadecanoyl-sn-glycerol 3-phosphate (14-methyl-pentadecanoyl, iso-C16) in the cytoplasm. isohexadecanoyl-Diacylglycerol kinase (EC 2.7.1.107), encoded by WP_004895238.1 or WP_004893493.1. MetaNetX MNXR28715.
- 1,2-Diisopentadecanoyl-sn-glycerol + ATP => ADP + proton + 1,2-diisopentadecanoyl-sn-glycerol 3-phosphate (13-methyl-tetradecanoyl, iso-C15) in the cytoplasm. isopentadecanoyl-Diacylglycerol kinase (EC 2.7.1.107), encoded by WP_004895238.1 or WP_004893493.1. MetaNetX MNXR28713.
- 1,2-Diisotetradecanoyl-sn-glycerol + ATP => ADP + proton + 1,2-diisotetradecanoyl-sn-glycerol 3-phosphate (12-methyl-tridecanoyl, iso-C14) in the cytoplasm. isotetradecanoyl-Diacylglycerol kinase (EC 2.7.1.107), encoded by WP_004893493.1 or WP_004895238.1. MetaNetX MNXR28712.
- 2-Acyl-Sn-Glycero-3-Phosphocholine <=> lysophosphatidylcholine in the cytoplasm. Lysolecithin 2,3-acylmutase, encoded by FC22_RS04560 or WP_004894005.1.
- 1-Acyl-sn-glycero-3-phosphoethanolamine (n-C12:0) + Water => laurate + sn-Glycero-3-phosphoethanolamine + proton in the cytoplasm. Lysophospholipase L1 (2-acylglycerophosphoethanolamine, n-C12:0) (EC 3.1.1.5), encoded by WP_004895121.1. MetaNetX MNXR94194.
- sn-Glycero-3-phosphoethanolamine + Water => Ethanolamine + Glycerol 3-phosphate + proton in the cytoplasm. Glycerophosphodiester phosphodiesterase (Glycerophosphoethanolamine) (EC 3.1.4.46), encoded by FC22_RS04780 or FC22_RS03290 or FC22_RS05845 or WP_004895656.1 or WP_004896500.1. MetaNetX MNXR2803.
- 1-Acyl-sn-glycero-3-phosphoethanolamine (n-C14:0) + Water => sn-Glycero-3-phosphoethanolamine + proton + tetradecanoate (n-C14:0) in the cytoplasm. Lysophospholipase L1 (2-acylglycerophosphoethanolamine, n-C14:0) (EC 3.1.1.5), encoded by WP_004895121.1. MetaNetX MNXR3277.
- 1-Acyl-sn-glycero-3-phosphoethanolamine (n-C14:1) + Water => sn-Glycero-3-phosphoethanolamine + proton + tetradecenoate (n-C14:1) in the cytoplasm. Lysophospholipase L1 (2-acylglycerophosphoethanolamine, n-C14:1) (EC 3.1.1.5), encoded by WP_004895121.1. MetaNetX MNXR94195.
- 1-Acyl-sn-glycero-3-phosphoethanolamine (n-C16:0) + Water => sn-Glycero-3-phosphoethanolamine + proton + Hexadecanoate (n-C16:0) in the cytoplasm. Lysophospholipase L1 (2-acylglycerophosphoethanolamine, n-C16:0) (EC 3.1.1.5), encoded by WP_004895121.1. MetaNetX MNXR3279.
- 1-Acyl-sn-glycero-3-phosphoethanolamine (n-C16:1) + Water => sn-Glycero-3-phosphoethanolamine + proton + Hexadecenoate (n-C16:1) in the cytoplasm. Lysophospholipase L1 (2-acylglycerophosphoethanolamine, n-C16:1) (EC 3.1.1.5), encoded by WP_004895121.1. MetaNetX MNXR94196.
- 1-Acyl-sn-glycero-3-phosphoethanolamine (n-C18:0) + Water => sn-Glycero-3-phosphoethanolamine + proton + octadecanoate (n-C18:0) in the cytoplasm. Lysophospholipase L1 (2-acylglycerophosphoethanolamine, n-C18:0) (EC 3.1.1.5), encoded by WP_004895121.1. MetaNetX MNXR80382.
- 1-Acyl-sn-glycero-3-phosphoethanolamine (n-C18:1) + Water => sn-Glycero-3-phosphoethanolamine + proton + octadecenoate (n-C18:1) in the cytoplasm. Lysophospholipase L1 (2-acylglycerophosphoethanolamine, n-C18:1) (EC 3.1.1.5), encoded by WP_004895121.1. MetaNetX MNXR80383.
- 1-Acyl-sn-glycero-3-phosphoglycerol (n-C12:0) + Water => laurate + Glycerophosphoglycerol + proton in the cytoplasm. Lysophospholipase L1 (2-acylglycerophosphoglycerol, n-C12:0) (EC 3.1.1.5), encoded by WP_004895121.1. MetaNetX MNXR94197.
- Glycerophosphoglycerol + Water => Glycerol 3-phosphate + Glycerol + proton in the cytoplasm. Glycerophosphodiester phosphodiesterase (Glycerophosphoglycerol) (EC 3.1.4.46), encoded by FC22_RS04780 or FC22_RS03290 or WP_004895656.1 or FC22_RS05845. MetaNetX MNXR69183.
- 1-Acyl-sn-glycero-3-phosphoglycerol (n-C14:0) + Water => Glycerophosphoglycerol + proton + tetradecanoate (n-C14:0) in the cytoplasm. Lysophospholipase L1 (2-acylglycerophosphoglycerol, n-C14:0) (EC 3.1.1.5), encoded by WP_004895121.1. MetaNetX MNXR94198.
- 1-Acyl-sn-glycero-3-phosphoglycerol (n-C14:1) + Water => Glycerophosphoglycerol + proton + tetradecenoate (n-C14:1) in the cytoplasm. Lysophospholipase L1 (2-acylglycerophosphoglycerol, n-C14:1) (EC 3.1.1.5), encoded by WP_004895121.1. MetaNetX MNXR94199.
- 1-Acyl-sn-glycero-3-phosphoglycerol (n-C16:0) + Water => Glycerophosphoglycerol + proton + Hexadecanoate (n-C16:0) in the cytoplasm. Lysophospholipase L1 (2-acylglycerophosphoglycerol, n-C16:0) (EC 3.1.1.5), encoded by WP_004895121.1. MetaNetX MNXR94200.
- 1-Acyl-sn-glycero-3-phosphoglycerol (n-C16:1) + Water => Glycerophosphoglycerol + proton + Hexadecenoate (n-C16:1) in the cytoplasm. Lysophospholipase L1 (2-acylglycerophosphoglycerol, n-C16:1) (EC 3.1.1.5), encoded by WP_004895121.1. MetaNetX MNXR94201.
- 1-Acyl-sn-glycero-3-phosphoglycerol (n-C18:0) + Water => Glycerophosphoglycerol + proton + octadecanoate (n-C18:0) in the cytoplasm. Lysophospholipase L1 (2-acylglycerophosphoglycerol, n-C18:0) (EC 3.1.1.5), encoded by WP_004895121.1. MetaNetX MNXR94202.
- 1-Acyl-sn-glycero-3-phosphoglycerol (n-C18:1) + Water => Glycerophosphoglycerol + proton + octadecenoate (n-C18:1) in the cytoplasm. Lysophospholipase L1 (2-acylglycerophosphoglycerol, n-C18:1) (EC 3.1.1.5), encoded by WP_004895121.1. MetaNetX MNXR69346.
- 2-dodecanoyl-sn-glycerol 3-phosphate + Water => laurate + Glycerol 3-phosphate + 2 proton in the cytoplasm. Lysophospholipase L2 (2-acylglycerophosphotidate, n-C12:0) (EC 3.1.1.5), encoded by WP_004895121.1. MetaNetX MNXR69347.
- 2-tetradecanoyl-sn-glycerol 3-phosphate + Water => Glycerol 3-phosphate + 2 proton + tetradecanoate (n-C14:0) in the cytoplasm. Lysophospholipase L2 (2-acylglycerophosphotidate, n-C14:0) (EC 3.1.1.5), encoded by WP_004895121.1. MetaNetX MNXR69348.
- 2-tetradec-7-enoyl-sn-glycerol 3-phosphate + Water => Glycerol 3-phosphate + 2 proton + tetradecenoate (n-C14:1) in the cytoplasm. Lysophospholipase L2 (2-acylglycerophosphotidate, n-C14:1) (EC 3.1.1.5), encoded by WP_004895121.1. MetaNetX MNXR69349.
- 2-hexadecanoyl-sn-glycerol 3-phosphate + Water => Glycerol 3-phosphate + 2 proton + Hexadecanoate (n-C16:0) in the cytoplasm. Lysophospholipase L2 (2-acylglycerophosphotidate, n-C16:0) (EC 3.1.1.5), encoded by WP_004895121.1. MetaNetX MNXR83224.
- 2-hexadec-9-enoyl-sn-glycerol 3-phosphate + Water => Glycerol 3-phosphate + 2 proton + Hexadecenoate (n-C16:1) in the cytoplasm. Lysophospholipase L2 (2-acylglycerophosphotidate, n-C16:1) (EC 3.1.1.5), encoded by WP_004895121.1. MetaNetX MNXR80385.
- 2-octadecanoyl-sn-glycerol 3-phosphate + Water => Glycerol 3-phosphate + 2 proton + octadecanoate (n-C18:0) in the cytoplasm. Lysophospholipase L2 (2-acylglycerophosphotidate, n-C18:0) (EC 3.1.1.5), encoded by WP_004895121.1. MetaNetX MNXR83225.
- 2-octadec-11-enoyl-sn-glycerol 3-phosphate + Water => Glycerol 3-phosphate + 2 proton + octadecenoate (n-C18:1) in the cytoplasm. Lysophospholipase L2 (2-acylglycerophosphotidate, n-C18:1) (EC 3.1.1.5), encoded by WP_004895121.1. MetaNetX MNXR69352.
- 2-Acyl-sn-glycero-3-phosphoethanolamine (n-C12:0) + Water => laurate + sn-Glycero-3-phosphoethanolamine + proton in the cytoplasm. Lysophospholipase L2 (2-acylglycerophosphoethanolamine, n-C12:0) (EC 3.1.1.5), encoded by WP_004895121.1. MetaNetX MNXR94217.
- 2-Acyl-sn-glycero-3-phosphoethanolamine (n-C14:0) + Water => sn-Glycero-3-phosphoethanolamine + proton + tetradecanoate (n-C14:0) in the cytoplasm. Lysophospholipase L2 (2-acylglycerophosphoethanolamine, n-C14:0) (EC 3.1.1.5), encoded by WP_004895121.1. MetaNetX MNXR3312.
- 2-Acyl-sn-glycero-3-phosphoethanolamine (n-C14:1) + Water => sn-Glycero-3-phosphoethanolamine + proton + tetradecenoate (n-C14:1) in the cytoplasm. Lysophospholipase L2 (2-acylglycerophosphoethanolamine, n-C14:1) (EC 3.1.1.5), encoded by WP_004895121.1. MetaNetX MNXR94218.
- 2-Acyl-sn-glycero-3-phosphoethanolamine (n-C16:0) + Water => sn-Glycero-3-phosphoethanolamine + proton + Hexadecanoate (n-C16:0) in the cytoplasm. Lysophospholipase L2 (2-acylglycerophosphoethanolamine, n-C16:0) (EC 3.1.1.5), encoded by WP_004895121.1. MetaNetX MNXR69370.
- 2-Acyl-sn-glycero-3-phosphoethanolamine (n-C16:1) + Water => sn-Glycero-3-phosphoethanolamine + proton + Hexadecenoate (n-C16:1) in the cytoplasm. Lysophospholipase L2 (2-acylglycerophosphoethanolamine, n-C16:1) (EC 3.1.1.5), encoded by WP_004895121.1. MetaNetX MNXR94219.
- 2-Acyl-sn-glycero-3-phosphoethanolamine (n-C18:0) + Water => sn-Glycero-3-phosphoethanolamine + proton + octadecanoate (n-C18:0) in the cytoplasm. Lysophospholipase L2 (2-acylglycerophosphoethanolamine, n-C18:0) (EC 3.1.1.5), encoded by WP_004895121.1. MetaNetX MNXR69371.
- 2-Acyl-sn-glycero-3-phosphoethanolamine (n-C18:1) + Water => sn-Glycero-3-phosphoethanolamine + proton + octadecenoate (n-C18:1) in the cytoplasm. Lysophospholipase L2 (2-acylglycerophosphoethanolamine, n-C18:1) (EC 3.1.1.5), encoded by WP_004895121.1. MetaNetX MNXR94220.
- 2-Acyl-sn-glycero-3-phosphoglycerol (n-C12:0) + Water => laurate + Glycerophosphoglycerol + proton in the cytoplasm. Lysophospholipase L2 (2-acylglycerophosphoglycerol, n-C12:0) (EC 3.1.1.5), encoded by WP_004895121.1. MetaNetX MNXR94221.
- 2-Acyl-sn-glycero-3-phosphoglycerol (n-C14:0) + Water => Glycerophosphoglycerol + proton + tetradecanoate (n-C14:0) in the cytoplasm. Lysophospholipase L2 (2-acylglycerophosphoglycerol, n-C14:0) (EC 3.1.1.5), encoded by WP_004895121.1. MetaNetX MNXR94222.
- 2-Acyl-sn-glycero-3-phosphoglycerol (n-C14:1) + Water => Glycerophosphoglycerol + proton + tetradecenoate (n-C14:1) in the cytoplasm. Lysophospholipase L2 (2-acylglycerophosphoglycerol, n-C14:1) (EC 3.1.1.5), encoded by WP_004895121.1. MetaNetX MNXR94223.
- 2-Acyl-sn-glycero-3-phosphoglycerol (n-C16:0) + Water => Glycerophosphoglycerol + proton + Hexadecanoate (n-C16:0) in the cytoplasm. Lysophospholipase L2 (2-acylglycerophosphoglycerol, n-C16:0) (EC 3.1.1.5), encoded by WP_004895121.1. MetaNetX MNXR94224.
- 2-Acyl-sn-glycero-3-phosphoglycerol (n-C16:1) + Water => Glycerophosphoglycerol + proton + Hexadecenoate (n-C16:1) in the cytoplasm. Lysophospholipase L2 (2-acylglycerophosphoglycerol, n-C16:1) (EC 3.1.1.5), encoded by WP_004895121.1. MetaNetX MNXR94225.
- 2-Acyl-sn-glycero-3-phosphoglycerol (n-C18:0) + Water => Glycerophosphoglycerol + proton + octadecanoate (n-C18:0) in the cytoplasm. Lysophospholipase L2 (2-acylglycerophosphoglycerol, n-C18:0) (EC 3.1.1.5), encoded by WP_004895121.1. MetaNetX MNXR94226.
- 2-Acyl-sn-glycero-3-phosphoglycerol (n-C18:1) + Water => Glycerophosphoglycerol + proton + octadecenoate (n-C18:1) in the cytoplasm. Lysophospholipase L2 (2-acylglycerophosphoglycerol, n-C18:1) (EC 3.1.1.5), encoded by WP_004895121.1. MetaNetX MNXR94227.
- Water + Serine phosphoethanolamine <=> O-phosphonatoethanaminium(1-) + proton + L-serine in the cytoplasm. Serine-phosphoethanolamine ethanolaminephosphohydrolase, encoded by WP_004894876.1.
- CTP + O-phosphonatoethanaminium(1-) + proton => CDP-ethanolamine(1-) + Diphosphate in the cytoplasm. Phosphoethanolamine Cytidyltransferase (EC 2.7.7.14), encoded by FC22_RS03960. Rhea 24595; KEGG R02038; MetaNetX MNXR102498.
- 1-alkyl 2-acylglycerol + CDP-ethanolamine(1-) + proton => 1-alkyl 2-acylglycerol 3-phosphoethanolamine + CMP + Water in the cytoplasm. Alkyl Acylglycerol Phosphoethanolamine Transferase, encoded by WP_011161841.1 or FC22_RS07070.

Subsystem: Glycerophospholipid metabolism